One subsystem of KBase model GCF_000024085.1, a genome-scale metabolic model of Kangiella koreensis DSM 16069: 10 reactions.
The model file names no subsystems; reactions are grouped by the subsystem or pathway that their identifiers have in BiGG, VMH, KEGG or MetaCyc, so a group may be only a fragment of its pathway.

1. LPS heptose kinase I (LPS core synthesis)
   ATP + heptosyl-heptosyl-kdo2-lipidA => ADP + 4 H+ + phospho-heptosyl-heptosyl-kdo2-lipidA  (cytosol)

2. heptosyltransferase III (LPS core synthesis)
   ADP-L-glycero-D-manno-heptose + phospho-heptosyl-heptosyl-kdo2-lipidA => ADP + heptosyl-phospho-heptosyl-heptosyl-kdo2-lipidA  (cytosol)

3. LPS heptose kinase II (LPS core synthesis)
   ATP + heptosyl-phospho-heptosyl-heptosyl-kdo2-lipidA => ADP + H+ + phospho-heptosyl-phospho-heptosyl-heptosyl-kdo2-lipidA  (cytosol)

4. 3-deoxy-D-manno-octulosonic acid transferase III (LPS core biosynthesis)
   CMP-KDO + phospho-heptosyl-phospho-heptosyl-heptosyl-kdo2-lipidA => CMP + H+ + kdo-phospho-heptosyl-phospho-heptosyl-heptosyl-kdo2-lipidA  (cytosol)

5. rhamnosyltransferase I (LPS core biosynthesis)
   4 H+ + dTDP-rhamnose + kdo-phospho-heptosyl-phospho-heptosyl-heptosyl-kdo2-lipidA => dTDP + inner core oligosaccharide lipid A  (cytosol)

6. glucosyltransferase I (LPS core synthesis)
   UDP-glucose + inner core oligosaccharide lipid A => UDP + 4 H+ + glucosyl-inner core oligosaccharide lipid A  (cytosol)

7. galactosyltransferase I (LPS core synthesis)
   UDP-glucose + glucosyl-inner core oligosaccharide lipid A => UDP + galactosyl-glucosyl-inner core oligosaccharide lipid A  (cytosol)

8. glucosyltransferase II (LPS core synthesis)
   UDP-glucose + galactosyl-glucosyl-inner core oligosaccharide lipid A => UDP + glucosyl-galactosyl-glucosyl-inner core oligosaccharide lipid A  (cytosol)

9. glucosyltransferase III (LPS core synthesis)
   UDP-glucose + glucosyl-galactosyl-glucosyl-inner core oligosaccharide lipid A => UDP + glucosyl-glucosyl-galactosyl-glucosyl-inner core oligosaccharide lipid A  (cytosol)

10. heptosyltransferase IV (LPS core synthesis)
   ADP-L-glycero-D-manno-heptose + glucosyl-glucosyl-galactosyl-glucosyl-inner core oligosaccharide lipid A => ADP + core oligosaccharide lipid A  (cytosol)

Subsystem: Lipopolysaccharide Biosynthesis / Recycling